Phenylalanine metabolism in Blautia nov ERR2221260
Subsystem of AGORA2 Blautia nov ERR2221260, a genome-scale metabolic model of Blautia nov ERR2221260, version 2.01. It holds 10 reactions and 14 genes.

1. 3-deoxy-D-arabino-heptulosonate 7-phosphate synthetase, EC 4.1.2.15
   D-Erythrose 4-phosphate + H2O + Phosphoenolpyruvate -> 2-Dehydro-3-deoxy-D-arabino-heptonate 7-phosphate + phosphate  (cytosol)
   Genes: unknown gene and (ERR2221260.contigs.RAST.CDS.377 or ERR2221260.contigs.RAST.CDS.1609) and unknown gene

2. 3-dehydroquinate synthase, EC 4.2.3.4
   2-Dehydro-3-deoxy-D-arabino-heptonate 7-phosphate -> 3-Dehydroquinate + phosphate  (cytosol)
   Genes: ERR2221260.contigs.RAST.CDS.3308

3. 3-dehydroquinate dehydratase, irreversible, EC 4.2.1.10
   3-Dehydroquinate -> 3-Dehydroshikimate + H2O  (cytosol)
   Genes: ERR2221260.contigs.RAST.CDS.1466

4. shikimate dehydrogenase, EC 1.1.1.25
   3-Dehydroshikimate + H+ + NADPH <-> NADP+ + Shikimate  (cytosol)
   Genes: ERR2221260.contigs.RAST.CDS.1473 or ERR2221260.contigs.RAST.CDS.1470

5. shikimate kinase, EC 2.7.1.71
   ATP + Shikimate -> ADP + H+ + Shikimate 5-phosphate  (cytosol)
   Genes: ERR2221260.contigs.RAST.CDS.627 or ERR2221260.contigs.RAST.CDS.1453 or ERR2221260.contigs.RAST.CDS.2861

6. 3-phosphoshikimate 1-carboxyvinyltransferase, EC 2.5.1.19
   Phosphoenolpyruvate + Shikimate 5-phosphate <-> 5-O-(1-Carboxyvinyl)-3-phosphoshikimate + phosphate  (cytosol)
   Genes: ERR2221260.contigs.RAST.CDS.3194

7. chorismate synthase, EC 4.2.3.5
   5-O-(1-Carboxyvinyl)-3-phosphoshikimate -> chorismate + phosphate  (cytosol)
   Genes: ERR2221260.contigs.RAST.CDS.3123

8. L-arogenate:2-oxoglutarate aminotransferase, EC 2.6.1.57
   L-Arogenate + Oxaloacetate <-> L-aspartate + Prephenate  (cytosol)
   Genes: ERR2221260.contigs.RAST.CDS.1890

9. prephenate dehydratase, EC 4.2.1.51
   H+ + Prephenate -> CO2 + H2O + keto-phenylpyruvate  (cytosol)
   Genes: ERR2221260.contigs.RAST.CDS.2437

10. Phenylalanine Transaminase, EC 2.6.1.1, 2.6.1.42, 2.6.1.5, 2.6.1.57, 2.6.1.58, 2.6.1.9
   2-Oxoglutarate + L-phenylalanine <-> L-glutamate + keto-phenylpyruvate  (cytosol)
   Genes: ERR2221260.contigs.RAST.CDS.1890 or (unknown gene and ERR2221260.contigs.RAST.CDS.1435)

Genes: ERR2221260.contigs.RAST.CDS.3123, ERR2221260.contigs.RAST.CDS.377, ERR2221260.contigs.RAST.CDS.1609, ERR2221260.contigs.RAST.CDS.3308, ERR2221260.contigs.RAST.CDS.1466, ERR2221260.contigs.RAST.CDS.1890, ERR2221260.contigs.RAST.CDS.1435, ERR2221260.contigs.RAST.CDS.2437, ERR2221260.contigs.RAST.CDS.3194, ERR2221260.contigs.RAST.CDS.1473, ERR2221260.contigs.RAST.CDS.1470, ERR2221260.contigs.RAST.CDS.627, ERR2221260.contigs.RAST.CDS.1453, ERR2221260.contigs.RAST.CDS.2861